A KEGG organism pathway
Organism: Klebsiella pneumoniae subsp. pneumoniae KPNIH32 (Prokaryotes > Bacteria > Enterobacteria > Klebsiella)
Derived from the reference map by orthology, which does not show that the pathway is active here.

[Reaction sequence 1]
(1) L-Lysine => Cadaverine. L-Lysine <=> Cadaverine + CO2 (R00462, EC 4.1.1.18). Catalysed by lysine decarboxylase: KPNIH32_04900, KPNIH32_06865.
(2) Cadaverine => 5-Aminopentanal. Cadaverine + 2-Oxoglutarate <=> 5-Aminopentanal + L-Glutamate (R12214, EC 2.6.1.82). Catalysed by putrescine aminotransferase: KPNIH32_24195.
(3) 5-Aminopentanal => 5-Aminopentanoate. 5-Aminopentanal + NAD+ + H2O <=> 5-Aminopentanoate + NADH + H+ (R12215, EC 1.2.1.19). Catalysed by aminobutyraldehyde dehydrogenase: KPNIH32_14685.
(4) 5-Aminopentanoate <=> 5-Oxopentanoate. 5-Aminopentanoate + 2-Oxoglutarate <=> 5-Oxopentanoate + L-Glutamate (R02274, EC 2.6.1.48). Catalysed by 4-aminobutyrate aminotransferase / (S)-3-amino-2-methylpropionate transaminase / 5-aminovalerate transaminase: KPNIH32_05185.
(5) 5-Oxopentanoate <=> Glutarate. 5-Oxopentanoate + NAD+ + H2O <=> Glutarate + NADH + H+ (R02401, EC 1.2.1.20). Catalysed by succinate-semialdehyde dehydrogenase / glutarate-semialdehyde dehydrogenase: KPNIH32_03340, gabD (KPNIH32_05190), gabD (KPNIH32_09795).
(6) Glutarate + 2-Oxoglutarate => (S)-2-Hydroxyglutarate + Succinate. Glutarate + 2-Oxoglutarate + Oxygen <=> (S)-2-Hydroxyglutarate + Succinate + CO2 (R12216, EC 1.14.11.64). Catalysed by glutarate dioxygenase: KPNIH32_05200.
(7) (S)-2-Hydroxyglutarate => 2-Oxoglutarate. (S)-2-Hydroxyglutarate + Quinone <=> 2-Oxoglutarate + Hydroquinone (R12217, EC 1.1.5.13). Catalysed by (S)-2-hydroxyglutarate dehydrogenase: KPNIH32_05195.

[Reaction sequence 2 (genes listed for only part of it)]
(1) L-Lysine => 5-Aminopentanamide. Reaction R00449. No gene is listed for this step.
(2) 5-Aminopentanamide => 5-Aminopentanoate. Reaction R02273. No gene is listed for this step.
(3) 5-Aminopentanoate <=> 5-Oxopentanoate. Reaction R02274 (KPNIH32_05185), as in step 4 of reaction sequence 1.
(4) 5-Oxopentanoate <=> Glutarate. Reaction R02401 (KPNIH32_03340, gabD), as in step 5 of reaction sequence 1.
(5) Glutarate + 2-Oxoglutarate => (S)-2-Hydroxyglutarate + Succinate. Reaction R12216 (KPNIH32_05200), as in step 6 of reaction sequence 1.
(6) (S)-2-Hydroxyglutarate => 2-Oxoglutarate. Reaction R12217 (KPNIH32_05195), as in step 7 of reaction sequence 1.
(7) From the product of step 4: Glutarate => Glutaryl-CoA. Reaction R13035. No gene is listed for this step.
(8) Glutaryl-CoA => Crotonoyl-CoA. Reaction R02488. No gene is listed for this step.
(9) Crotonoyl-CoA => (S)-3-Hydroxybutanoyl-CoA. (S)-3-Hydroxybutanoyl-CoA <=> Crotonoyl-CoA + H2O (R03026, EC 4.2.1.17). Catalysed by enoyl-CoA hydratase: KPNIH32_12180; 3-hydroxyacyl-CoA dehydrogenase / enoyl-CoA hydratase / 3-hydroxybutyryl-CoA epimerase: fadJ (KPNIH32_19480); 3-hydroxyacyl-CoA dehydrogenase / enoyl-CoA hydratase / 3-hydroxybutyryl-CoA epimerase / enoyl-CoA isomerase: fadB (KPNIH32_01015).
(10) (S)-3-Hydroxybutanoyl-CoA <=> Acetoacetyl-CoA. (S)-3-Hydroxybutanoyl-CoA + NAD+ <=> Acetoacetyl-CoA + NADH + H+ (R01975, EC 1.1.1.35). Catalysed by 3-hydroxyacyl-CoA dehydrogenase / enoyl-CoA hydratase / 3-hydroxybutyryl-CoA epimerase: fadJ; 3-hydroxyacyl-CoA dehydrogenase / enoyl-CoA hydratase / 3-hydroxybutyryl-CoA epimerase / enoyl-CoA isomerase: fadB.
(11) Acetoacetyl-CoA => Acetyl-CoA. 2 Acetyl-CoA <=> CoA + Acetoacetyl-CoA (R00238, EC 2.3.1.9). Catalysed by acetyl-CoA C-acetyltransferase: KPNIH32_13430, KPNIH32_15345, KPNIH32_22665.

[Further reactions]
- L-Lysine <=> D-Lysine (R00460, EC 5.1.1.10). Catalysed by amino-acid racemase: KPNIH32_22585.
- Delta1-Piperideine-2-carboxylate => L-Pipecolate. L-Pipecolate + NADP+ <=> Delta1-Piperideine-2-carboxylate + NADPH + H+ (R02203, EC 1.5.1.21). Catalysed by delta1-piperideine-2-carboxylate reductase: KPNIH32_03450.
- 2-Oxoadipate => (R)-2-Hydroxyglutarate. 2-Oxoadipate + Oxygen <=> (R)-2-Hydroxyglutarate + CO2 (R13011, EC 1.13.11.93). Catalysed by 2-oxoadipate dioxygenase/decarboxylase: KPNIH32_14810.
- (R)-2-Hydroxyglutarate <=> 2-Oxoglutarate (R13036, EC 1.1.-.-). Catalysed by (R)-2-hydroxyglutarate dehydrogenase: KPNIH32_15910.
- [Dihydrolipoyllysine-residue succinyltransferase] S-glutaryldihydrolipoyllysine => Glutaryl-CoA. Glutaryl-CoA + Enzyme N6-(dihydrolipoyl)lysine <=> CoA + [Dihydrolipoyllysine-residue succinyltransferase] S-glutaryldihydrolipoyllysine (R02571, EC 2.3.1.61). Catalysed by 2-oxoglutarate dehydrogenase E2 component (dihydrolipoamide succinyltransferase): KPNIH32_08180.
- Enzyme N6-(dihydrolipoyl)lysine => Enzyme N6-(lipoyl)lysine. Enzyme N6-(dihydrolipoyl)lysine + NAD+ <=> Enzyme N6-(lipoyl)lysine + NADH + H+ (R07618, EC 1.8.1.4). Catalysed by dihydrolipoyl dehydrogenase: KPNIH32_04460, KPNIH32_05255.

[Compounds on the reference map, across all species]
Acetyl-CoA; 2-Oxoglutarate; Glycine; Succinate; L-Lysine; Thiamin diphosphate; Butanoyl-CoA; Acetoacetate; 2-Oxoadipate; Acetoacetyl-CoA; L-Pipecolate; 5-Aminopentanoate; N6-(L-1,3-Dicarboxypropyl)-L-lysine; (S)-2,3,4,5-Tetrahydropyridine-2-carboxylate; Carnitine; Glutarate; Glutaryl-CoA; D-Lysine; Crotonoyl-CoA; L-2-Aminoadipate; 5-Aminopentanamide; (R)-2-Hydroxyglutarate; (3S)-3,6-Diaminohexanoate; (S)-3-Hydroxybutanoyl-CoA; 4-Trimethylammoniobutanal; 4-Trimethylammoniobutanoate; (3S,5S)-3,5-Diaminohexanoate; Procollagen 5-hydroxy-L-lysine; (3S)-3-Hydroxy-N6,N6,N6-trimethyl-L-lysine; Cadaverine; Protein lysine; N6-Acetyl-L-lysine; 5-Acetamidopentanoate; (S)-2-Hydroxyglutarate; 6-Amino-2-oxohexanoate; 5-Oxopentanoate; 5-Phosphooxy-L-lysine; (S)-5-Amino-3-oxohexanoic acid; N6,N6,N6-Trimethyl-L-lysine; D-Lysopine; L-2-Aminoadipate 6-semialdehyde; Delta1-Piperideine-2-carboxylate; 5-(D-Galactosyloxy)-L-lysine-procollagen; (2R,5S)-2,5-Diaminohexanoate; L-3-Aminobutyryl-CoA; Protein N6-methyl-L-lysine; Protein N6,N6-dimethyl-L-lysine; Protein N6,N6,N6-trimethyl-L-lysine; 6-Acetamido-2-oxohexanoate; 2-Amino-5-oxohexanoate; [Dihydrolipoyllysine-residue succinyltransferase] S-glutaryldihydrolipoyllysine; 5-Aminopentanal; Enzyme N6-(lipoyl)lysine; Enzyme N6-(dihydrolipoyl)lysine; L-Hydroxylysine; 4-Carboxy-1-hydroxybutyryl-ThPP

This pathway is Lysine degradation - Klebsiella pneumoniae subsp. pneumoniae KPNIH32.
KEGG pathway kpg00310
Class: Metabolism > Amino acid metabolism

[Modules complete in this genome]
- Lysine degradation, bacteria, L-lysine => succinate (M00956)

[Related pathways]
- Citrate cycle (TCA cycle); Lysine biosynthesis; Biotin metabolism
